One subsystem of Path2Models BMID000000141693, a genome-scale metabolic model of Bifidobacterium longum subsp. infantis (strain ATCC 15697 / DSM 20088 / JCM 1222 / NCTC 11817 / S12): 1 reaction and 1 gene.
The model assigns no subsystems; reactions are grouped by the KEGG pathway of their KEGG reaction, so a group may be only a fragment of its pathway. Arrows are two-way because the pipeline did not curate directions.

- H(+) + malonyl-CoA(5-) + ADP + phosphate <-> acetyl-CoA(4-) + ATP + bicarbonate in the intracellular. Acetyl-CoA:carbon-dioxide ligase (ADP-forming) (EC 6.4.1.2), encoded by Blon_2286.

Subsystem: Aflatoxin biosynthesis